# Cardiolipin Biosynthesis CL(i-12:0/a-17:0/i-20:0/i-16:0)[rac] (SMP0420346)

Organism: Mus musculus
Category: Metabolite Pathway / Metabolic

## Description
Cardiolipin (CL) is an important component of the inner mitochondrial membrane where it constitutes about 20% of the total lipid composition. It is essential for the optimal function of numerous enzymes that are involved in mitochondrial energy metabolism (Wikipedia). Cardiolipin biosynthesis occurs mainly in the mitochondria, but there also exists an alternative synthesis route for CDP-diacylglycerol that takes place in the endoplasmic reticulum. This second route may supplement this pathway. All membrane-localized enzymes are coloured dark green in the image. First, dihydroxyacetone phosphate (or glycerone phosphate) from glycolysis is used by the cytosolic enzyme glycerol-3-phosphate dehydrogenase [NAD(+)] to synthesize sn-glycerol 3-phosphate. Second, the mitochondrial outer membrane enzyme glycerol-3-phosphate acyltransferase esterifies an acyl-group to the sn-1 position of sn-glycerol 3-phosphate to form 1-acyl-sn-glycerol 3-phosphate (lysophosphatidic acid or LPA). Third, the enzyme 1-acyl-sn-glycerol-3-phosphate acyltransferase converts LPA into phosphatidic acid (PA or 1,2-diacyl-sn-glycerol 3-phosphate) by esterifying an acyl-group to the sn-2 position of the glycerol backbone. PA is then transferred to the inner mitochondrial membrane to continue cardiolipin synthesis. Fourth, magnesium-dependent phosphatidate cytidylyltransferase catalyzes the conversion of PA into CDP-diacylglycerol. Fifth, CDP-diacylglycerol--glycerol-3-phosphate 3-phosphatidyltransferase synthesizes phosphatidylglycerophosphate (PGP). Sixth, phosphatidylglycerophosphatase and protein-tyrosine phosphatase dephosphorylates PGP to form phosphatidylglycerol (PG). Last, cardiolipin synthase catalyzes the synthesis of cardiolipin by transferring a phosphatidyl group from a second CDP-diacylglycerol to PG. It requires a divalent metal cation cofactor.

## References
PMID 3027100, PMID 3755721, PMID 3015943, PMID 1721057, PMID 16682971, PMID 16141072